Methane metabolism - Chlamydia trachomatis F/SotonF3
KEGG pathway ctrf00680
Organism: Chlamydia trachomatis F/SotonF3 (Prokaryotes > Bacteria > Chlamydiota > Chlamydia)
Derived from the reference map by orthology, which does not show that the pathway is active here.
Only part of this genome's gene assignments is listed here.
Class: Metabolism > Energy metabolism

[Reactions]
Glycine => L-Serine. 5,10-Methylenetetrahydrofolate + Glycine + H2O <=> Tetrahydrofolate + L-Serine (R00945, EC 2.1.2.1). Catalysed by glycine hydroxymethyltransferase: SOTONF3_00456.
2-Phospho-D-glycerate <=> Phosphoenolpyruvate. 2-Phospho-D-glycerate <=> Phosphoenolpyruvate + H2O (R00658, EC 4.2.1.11). Catalysed by enolase 1/2/3: SOTONF3_00619.
Oxaloacetate => (S)-Malate. (S)-Malate + NAD+ <=> Oxaloacetate + NADH + H+ (R00342, EC 1.1.1.37). Catalysed by malate dehydrogenase: SOTONF3_00395.
(2R)-3-Sulfolactate => 3-Sulfopyruvate. (2R)-3-Sulfolactate + NAD+ <=> 3-Sulfopyruvate + NADH + H+ (R07136, EC 1.1.1.37). Catalysed by malate dehydrogenase: SOTONF3_00395.
Glycerone phosphate <=> D-Fructose 1,6-bisphosphate. D-Fructose 1,6-bisphosphate <=> Glycerone phosphate + D-Glyceraldehyde 3-phosphate (R01068, EC 4.1.2.13). Catalysed by fructose-bisphosphate aldolase, class I: SOTONF3_00222.
D-Fructose 6-phosphate => D-Fructose 1,6-bisphosphate. ATP + D-Fructose 6-phosphate <=> ADP + D-Fructose 1,6-bisphosphate (R00756, EC 2.7.1.11). Catalysed by 6-phosphofructokinase 1: SOTONF3_00210.
L-Serine => 5,10-Methylenetetrahydromethanopterin. L-Serine + 5,6,7,8-Tetrahydromethanopterin <=> 5,10-Methylenetetrahydromethanopterin + Glycine + H2O (R09099, EC 2.1.2.1). Catalysed by glycine hydroxymethyltransferase: SOTONF3_00456.
2-Phospho-D-glycerate <=> 3-Phospho-D-glycerate (R01518, EC 5.4.2.11). Catalysed by 2,3-bisphosphoglycerate-dependent phosphoglycerate mutase: SOTONF3_00767.
